One subsystem of iBmic (maureencarey/paradigm), a genome-scale metabolic model of an organism or community that the file does not name: 3 reactions.
The model file names no subsystems; reactions are grouped by the subsystem or pathway that their identifiers have in BiGG, VMH, KEGG or MetaCyc, so a group may be only a fragment of its pathway.

reaction | equation | compartment | EC | gene rule | PMID
Pyridoxamine:oxygen oxidoreductase (deaminating) | H2O + O2 + Pyridoxamine => Hydrogen peroxide + Ammonium + Pyridoxal | cytoplasm | 1.4.3.5 | - | -
Pyridoxine oxidase | O2 + Pyridoxine => Hydrogen peroxide + Pyridoxal | cytoplasm | 1.4.3.5, 1.1.3.12 | - | -
Pyridoxamine-pyruvic transaminase | Pyridoxamine + Pyruvate => L-Alanine + Pyridoxal | cytoplasm | - | - | -

Subsystem: Vitamin B6 metabolism